One subsystem of SRR9219885.asm1 (Gibbons-Lab/2021_microbiome_course_data), a genome-scale metabolic model of an organism or community that the file does not name: 16 reactions and 13 genes.
The model file names no subsystems; reactions are grouped by the subsystem or pathway that their identifiers have in BiGG, VMH, KEGG or MetaCyc, so a group may be only a fragment of its pathway.

- H2O + Nicotinamide adenine dinucleotide + Propanal -> 2 H+ + Nicotinamide adenine dinucleotide - reduced + Propionate (n-C3:0) in the cytosol. Aldehyde dehydrogenase  propanal  NAD, encoded by k141_258_51.
- Aminoacetaldehyde C2H5NO + H2O + Nicotinamide adenine dinucleotide -> Glycine + 2 H+ + Nicotinamide adenine dinucleotide - reduced in the cytosol. Aldehyde dehydrogenase  aminoacetaldehyde  NAD, encoded by k141_258_51.
- H2O + Nicotinamide adenine dinucleotide + Pentanal -> 2 H+ + Nicotinamide adenine dinucleotide - reduced + Pentanoate in the cytosol. Aldehyde dehydrogenase  pentanal  NAD (EC 1.2.1.19, 1.2.1.24, 1.2.1.3), encoded by k141_258_51.
- H2O + Hexanal + Nicotinamide adenine dinucleotide -> 2 H+ + Hexanoate (n-C6:0) + Nicotinamide adenine dinucleotide - reduced in the cytosol. Aldehyde dehydrogenase  hexanal  NAD (EC 1.2.1.3, 1.2.1.36, 1.2.1.48, 1.2.1.5), encoded by k141_258_51.
- Cellobiose + H2O -> 2 D-Glucose in the extracellular space. Beta glucosidase  cellobiose (EC 3.2.1.21, 3.2.1.74), encoded by k141_144_24 or k141_61_55.
- H2O + Alpha Methyl D glucoside -> D-Glucose + Methanol in the extracellular space. Beta glucosidase  methyl alpha D glucoside (EC 3.2.1.21), encoded by k141_61_55.
- H2O + Beta Methylglucoside -> D-Glucose + Methanol in the extracellular space. Beta glucosidase (EC 3.2.1.21), encoded by k141_61_55.
- D Galactarate -> 5 Dehydro 4 deoxy D glucarate + H2O in the cytosol. Galactarate dehydratase (EC 4.2.1.42), encoded by k141_70_30.
- 5 Dehydro 4 deoxy D glucarate -> 2 Hydroxy 3 oxopropanoate + Pyruvate in the cytosol. 5 dehydro 4 deoxyglucarate aldolase (EC 4.1.2.20), no gene assigned.
- (R)-Glycerate + Nicotinamide adenine dinucleotide <-> 2 Hydroxy 3 oxopropanoate + H+ + Nicotinamide adenine dinucleotide - reduced in the cytosol. 2 hydroxy 3 oxopropionate reductase  NAD (EC 1.1.1.60), encoded by k141_70_27.
- D-Glucarate -> 5 Dehydro 4 deoxy D glucarate + H2O in the cytosol. Glucarate dehydratase (EC 4.2.1.40), encoded by k141_255_89.
- 2 Glyoxylate + H+ -> 2 Hydroxy 3 oxopropanoate + CO2 in the cytosol. Glyoxalate carboligase (EC 4.1.1.47), encoded by k141_201_5.
- 2-Inosose + ATP -> ADP + Dihydroxyacetone phosphate + 2 H+ + Malonate semialdehyde in the cytosol. Inositol catabolic reactions  lumped, encoded by k141_70_41.
- Beta D glucose 6 phosphate <-> Beta D Glucose 1 phosphate in the cytosol. B phosphoglucomutase (EC 5.4.2.6), encoded by k141_170_42 or k141_258_63.
- H2O + Salicin 6-phosphate -> 2 Hydroxymethyl phenol + D-Glucose 6-phosphate in the cytosol. Salicin 6 phosphate glucohydrolase (EC 3.2.1.86), encoded by k141_110_24 or k141_139_43 or k141_144_24 or (k141_139_43 and k141_144_24).
- H+ + L-tartrate -> CO2 + (R)-Glycerate in the cytosol. Tartrate decarboxylase (EC 4.1.1.73), encoded by k141_139_108.

Subsystem: Carbohydrates and related molecules